One subsystem of AGORA2 Escherichia coli O104 H4 str 11 4632 C1, a genome-scale metabolic model of Escherichia coli O104 H4 str 11 4632 C1, version 2.01: 29 reactions and 18 genes.

1. oxidoreductase, EC 1.14.13.-
   2-Octaprenyl-3-methyl-6-methoxy-1,4-benzoquinone + NADPH + O2 -> H2O + NADP+ + 2-Octaprenyl-3-methyl-5-hydroxy-6-methoxy-1,4-benzoquinone  (cytosol)
   Genes: 1068617.3.2364_16.peg

2. 3-demethylubiquinone-9 3-o-methyltransferase, EC 2.1.1.64
   S-Adenosyl-L-methionine + 2-Octaprenyl-3-methyl-5-hydroxy-6-methoxy-1,4-benzoquinone <-> S-Adenosyl-L-homocysteine + Ubiquinone-8  (cytosol)
   Genes: 1068617.3.4376_11.peg or 1068617.3.4376_11.peg

3. S-adenosylmethione,2-demthylmenaquinone methyltransferase (menaquinone 7)
   S-Adenosyl-L-homocysteine + Menaquinol 7 + NADP+ -> 2-Demethylmenaquinone 7 + S-Adenosyl-L-methionine + NADPH  (cytosol)

4. 1,4-dihydroxy-2-naphthoate polyprenyltransferase, EC 2.5.1.74
   2-Demethylmenaquinone 7 + CO2 + NADH + Diphosphate -> 1,4-Dihydroxy-2-naphthoate + all-trans-Heptaprenyl diphosphate + NAD+  (cytosol)

5. 1,4-dihydroxy-2-naphthoate octaprenyltransferase (EC 2.5.1.74)
   1,4-Dihydroxy-2-naphthoate + Phytyl diphosphate <-> CO2 + Demethylphylloquinone + H+ + Diphosphate  (cytosol)
   Genes: WP_001307494.1

6. 1,4-dihydroxy-2-naphthoate octaprenyltransferase
   1,4-Dihydroxy-2-naphthoate + all-trans-Octaprenyl diphosphate -> 2-Demethylmenaquinone 8 + CO2 + H+ + Diphosphate  (cytosol)
   Genes: 1068617.3.1144.peg

7. S-adenosylmethione:2-demthylmenaquinone methyltransferase (menaquinone 8)
   2-Demethylmenaquinone 8 + S-Adenosyl-L-methionine <-> S-Adenosyl-L-homocysteine + H+ + Menaquinone 8  (cytosol)
   Genes: 1068617.3.1010.peg

8. 1,4-dihydroxy-2-naphthoate octaprenyltransferase, EC 2.5.1.74
   1,4-Dihydroxy-2-naphthoate + H+ + all-trans-Octaprenyl diphosphate -> 2-Demethylmenaquinol 8 + CO2 + Diphosphate  (cytosol)
   Genes: WP_001307494.1

9. S-adenosylmethione:2-demthylmenaquinole methyltransferase (menaquinone 8), EC 2.1.1.163
   2-Demethylmenaquinol 8 + S-Adenosyl-L-methionine -> S-Adenosyl-L-homocysteine + H+ + Menaquinol 8  (cytosol)

10. 3-Dimethylubiquinonol 3-methyltransferase, EC 2.1.1.64
   2-Octaprenyl-3-methyl-5-hydroxy-6-methoxy-1,4-benzoquinol + S-Adenosyl-L-methionine -> S-Adenosyl-L-homocysteine + H+ + Ubiquinol-8  (cytosol)

11. 2-octaprenyl-6-hydroxyphenol methylase, EC 2.1.1.222, 2.1.1.64
   2-Octaprenyl-6-hydroxyphenol + S-Adenosyl-L-methionine -> 2-Octaprenyl-6-methoxyphenol + S-Adenosyl-L-homocysteine + H+  (cytosol)
   Genes: 1068617.3.4376_11.peg or 1068617.3.4376_11.peg

12. 2-octaprenyl-6-methoxyphenol hydroxylase, EC 1.14.13.-
   2-Octaprenyl-6-methoxyphenol + O2 -> 2-Octaprenyl-6-methoxy-1,4-benzoquinone + H2O  (cytosol)
   Genes: 1068617.3.5077.peg

13. 2-octaprenyl-6-methoxyphenol hydroxylase (anaerobic), EC 1.14.13.-
   2-Octaprenyl-6-methoxyphenol + 2 ATP + 3 H2O + NAD+ -> 2-Octaprenyl-6-methoxy-1,4-benzoquinol + 2 ADP + 3 H+ + NADH + 2 phosphate  (cytosol)

14. 2-Octaprenyl-6-methoxy-benzoquinol methylase, EC 2.1.1.201
   2-Octaprenyl-6-methoxy-1,4-benzoquinol + S-Adenosyl-L-methionine -> 2-Octaprenyl-3-methyl-6-methoxy- 1,4-benzoquinol + S-Adenosyl-L-homocysteine + H+  (cytosol)

15. 2-Octaprenyl-3-methyl-6-methoxy-1,4-benzoquinol hydroxylase (anaerobic), EC 1.14.13.-
   2-Octaprenyl-3-methyl-6-methoxy- 1,4-benzoquinol + 2 ATP + 3 H2O + NAD+ -> 2-Octaprenyl-3-methyl-5-hydroxy-6-methoxy-1,4-benzoquinol + 2 ADP + 3 H+ + NADH + 2 phosphate  (cytosol)

16. Chorismate pyruvate lyase, EC 4.1.3.40
   chorismate -> 4-hydroxybenzoate + Pyruvate  (cytosol)
   Genes: 1068617.3.1258_1.peg

17. Hydroxybenzoate octaprenyltransferase, EC 2.5.1.39
   4-hydroxybenzoate + all-trans-Octaprenyl diphosphate -> 3-Octaprenyl-4-hydroxybenzoate + Diphosphate  (cytosol)
   Genes: 1068617.3.1259_4.peg

18. Octaprenyl-hydroxybenzoate decarboxylase, EC 4.1.1.-
   3-Octaprenyl-4-hydroxybenzoate + H+ -> 2-Octaprenylphenol + CO2  (cytosol)
   Genes: 1068617.3.1018_6.peg

19. R04987, EC 1.14.13.-
   2-Octaprenylphenol + H+ + NADPH + O2 -> 2-Octaprenyl-6-hydroxyphenol + H2O + NADP+  (cytosol)
   Genes: 1068617.3.5076.peg

20. 2-Octaprenylphenol hydroxylase (anaerobic)
   2-Octaprenylphenol + 2 ATP + 3 H2O + NAD+ -> 2-Octaprenyl-6-hydroxyphenol + 2 ADP + 3 H+ + NADH + 2 phosphate  (cytosol)

21. 2 succinyl 6 hydroxy 2 4 cyclohexadiene 1 carboxylate synthase, EC 4.2.99.20, 2.2.1.9
   2-Oxoglutarate + H+ + Isochorismate <-> 2-Succinyl-6-hydroxy-2,4-cyclohexadiene-1-carboxylate + CO2 + Pyruvate  (cytosol)

22. O-succinylbenzoate-CoA synthase, EC 4.2.1.-
   2-Succinyl-6-hydroxy-2,4-cyclohexadiene-1-carboxylate -> H2O + o-Succinylbenzoate  (cytosol)
   Genes: 1068617.3.4404.peg

23. o-succinylbenzoate-CoA ligase, EC 6.2.1.26
   ATP + CoA + o-Succinylbenzoate -> AMP + Diphosphate + O-Succinylbenzoyl-CoA  (cytosol)
   Genes: 1068617.3.4403.peg

24. 1,4-dihydroxy-2-naphthoyl-CoA synthase
   H+ + O-Succinylbenzoyl-CoA -> 1,4-Dihydroxy-2-naphthoyl-CoA + H2O  (cytosol)
   Genes: EUKG_RS04320

25. 1,4-dihydroxy-2-naphthoyl-CoA hydrolase
   1,4-Dihydroxy-2-naphthoyl-CoA + H2O -> CoA + 1,4-Dihydroxy-2-naphthoate + H+  (cytosol)
   Genes: 1068617.3.3676.peg

26. naphthoate synthase, EC 4.1.3.36
   O-Succinylbenzoyl-CoA -> CoA + 1,4-Dihydroxy-2-naphthoate  (cytosol)
   Genes: 1068617.3.4405.peg

27. isochorismate synthase, EC 5.4.99.6
   chorismate <-> Isochorismate  (cytosol)
   Genes: 1068617.3.4408.peg

28. 2-succinyl-5-enolpyruvyl-6-hydroxy-3-cyclohexene-1-carboxylic-acid synthase, EC 2.2.1.9
   2-Oxoglutarate + H+ + Isochorismate -> 2-Succinyl-5-enolpyruvyl-6-hydroxy-3-cyclohexene-1-carboxylate + CO2  (cytosol)
   Genes: 1068617.3.4407.peg

29. 2-succinyl-6-hydroxy-2,4-cyclohexadiene-1-carboxylate synthase, EC 4.2.99.20
   2-Succinyl-5-enolpyruvyl-6-hydroxy-3-cyclohexene-1-carboxylate -> 2-Succinyl-6-hydroxy-2,4-cyclohexadiene-1-carboxylate + Pyruvate  (cytosol)
   Genes: 1068617.3.4406.peg

Genes: 1068617.3.2364_16.peg, 1068617.3.5077.peg, 1068617.3.1010.peg, 1068617.3.1258_1.peg, WP_001307494.1, 1068617.3.1144.peg, EUKG_RS04320, 1068617.3.4376_11.peg, 1068617.3.1259_4.peg, 1068617.3.4408.peg, 1068617.3.3676.peg, 1068617.3.5076.peg, 1068617.3.4405.peg, 1068617.3.1018_6.peg, 1068617.3.4407.peg, 1068617.3.4406.peg, 1068617.3.4403.peg, 1068617.3.4404.peg

Subsystem: Ubiquinone and other terpenoid-quinone biosynthesis